Thiamine (vitamin B1) metabolism in Saccharomyces cerevisiae S288C
Subsystem of iTO977 (Fxe/biomodels), a genome-scale metabolic model of Saccharomyces cerevisiae S288C. It holds 11 reactions and 5 genes.

1. ThiC protein
   5-amino-1-(5-phospho-D-ribosyl)imidazole_C8H14N3O7P -> 4-amino-5-hydroxymethyl-2-methylpyrimidine_C6H9N3O  (cytoplasm) Closed in the default model.

2. Phosphomethylpyrimidine kinase THI20, EC 2.7.4.7
   4-amino-5-hydroxymethyl-2-methylpyrimidine_C6H9N3O + ATP_C10H16N5O13P3 -> 4-amino-2-methyl-5-phosphomethylpyrimidine_C6H10N3O4P + ADP_C10H15N5O10P2  (cytoplasm)
   Genes: (THI20 [YOL055C] or THI21 [YPL258C]) or THI22 [YPR121W]

3. Phosphomethylpyrimidine kinase THI20, EC 2.7.4.7
   4-amino-2-methyl-5-phosphomethylpyrimidine_C6H10N3O4P + ATP_C10H16N5O13P3 -> 4-amino-2-methyl-5-diphosphomethylpyrimidine_C6H11N3O7P2 + ADP_C10H15N5O10P2  (cytoplasm)
   Genes: THI20 [YOL055C]

4. Thiamine-phosphate pyrophosphorylase, EC 2.5.1.3
   4-methyl-5-(2-phosphoethyl)-thiazole_C6H10NO4PS + 4-amino-2-methyl-5-diphosphomethylpyrimidine_C6H11N3O7P2 -> thiamin monophosphate_C12H17N4O4PS + diphosphate_H4O7P2  (cytoplasm)
   Genes: THI6 [YPL214C]

5. (DL)-glycerol-3-phosphatase 2, EC 3.1.3.-
   thiamin monophosphate_C12H17N4O4PS -> thiamin_C12H17N4OS + phosphate_H3O4P  (cytoplasm)

6. Thiamine pyrophosphokinase, EC 2.7.6.2
   thiamin_C12H17N4OS + ATP_C10H16N5O13P3 -> thiamin diphosphate_C12H18N4O7P2S + AMP_C10H14N5O7P  (cytoplasm)
   Genes: THI80 [YOR143C]

7. Thiamin phosphate kinase, EC 2.7.4.16
   thiamin monophosphate_C12H17N4O4PS + ATP_C10H16N5O13P3 <-> thiamin diphosphate_C12H18N4O7P2S + ADP_C10H15N5O10P2  (cytoplasm)

8. Thiamine pyrophosphokinase, EC 2.7.6.2
   thiamin diphosphate_C12H18N4O7P2S + ATP_C10H16N5O13P3 -> thiamin triphosphate_C12H19N4O10P3S + ADP_C10H15N5O10P2  (cytoplasm)
   Genes: THI80 [YOR143C]

9. Hypothetical enzyme
   pyruvate_C3H4O3 + D-glyceraldehyde 3-phosphate_C3H7O6P -> CO2_CO2 + phosphate_H3O4P + 1-deoxy-D-xylulose_C5H10O4  (cytoplasm)

10. ThiG protein
   L-cysteine_C3H7NO2S + L-tyrosine_C9H11NO3 + 1-deoxy-D-xylulose_C5H10O4 -> CO2_CO2 + 5-(2-hydroxyethyl)-4-methylthiazole_C6H9NOS + p-methylolphenol_C7H8O2  (cytoplasm) Closed in the default model.

11. Hydroxyethylthiazole kinase, EC 2.7.1.50
   ATP_C10H16N5O13P3 + 5-(2-hydroxyethyl)-4-methylthiazole_C6H9NOS -> 4-methyl-5-(2-phosphoethyl)-thiazole_C6H10NO4PS + ADP_C10H15N5O10P2  (cytoplasm)
   Genes: THI6 [YPL214C]

Genes: THI6, THI20, THI21, THI22, THI80